# Cardiolipin Biosynthesis CL(20:5(5Z,8Z,11Z,14Z,17Z)/14:0/14:0/16:1(9Z)) (SMP0672678)

Organism: Rattus norvegicus
Category: Metabolite Pathway / Metabolic
Propagated by homology from SMP0229357

## Description
Cardiolipin (CL) is an important component of the inner mitochondrial membrane where it constitutes about 20% of the total lipid composition. It is essential for the optimal function of numerous enzymes that are involved in mitochondrial energy metabolism (Wikipedia). Cardiolipin biosynthesis occurs mainly in the mitochondria, but there also exists an alternative synthesis route for CDP-diacylglycerol that takes place in the endoplasmic reticulum. This second route may supplement this pathway. All membrane-localized enzymes are coloured dark green in the image. First, dihydroxyacetone phosphate (or glycerone phosphate) from glycolysis is used by the cytosolic enzyme glycerol-3-phosphate dehydrogenase [NAD(+)] to synthesize sn-glycerol 3-phosphate. Second, the mitochondrial outer membrane enzyme glycerol-3-phosphate acyltransferase esterifies an acyl-group to the sn-1 position of sn-glycerol 3-phosphate to form 1-acyl-sn-glycerol 3-phosphate (lysophosphatidic acid or LPA). Third, the enzyme 1-acyl-sn-glycerol-3-phosphate acyltransferase converts LPA into phosphatidic acid (PA or 1,2-diacyl-sn-glycerol 3-phosphate) by esterifying an acyl-group to the sn-2 position of the glycerol backbone. PA is then transferred to the inner mitochondrial membrane to continue cardiolipin synthesis. Fourth, magnesium-dependent phosphatidate cytidylyltransferase catalyzes the conversion of PA into CDP-diacylglycerol. Fifth, CDP-diacylglycerol--glycerol-3-phosphate 3-phosphatidyltransferase synthesizes phosphatidylglycerophosphate (PGP). Sixth, phosphatidylglycerophosphatase and protein-tyrosine phosphatase dephosphorylates PGP to form phosphatidylglycerol (PG). Last, cardiolipin synthase catalyzes the synthesis of cardiolipin by transferring a phosphatidyl group from a second CDP-diacylglycerol to PG. It requires a divalent metal cation cofactor.

## References
PMID 15057822, PMID 22673903, PMID 15489334, PMID 15632090